One subsystem of BP (cumbof/muODE), a genome-scale metabolic model of an organism or community that the file does not name: 20 reactions and 5 genes.

reaction | equation | compartment | EC | gene rule | PMID
pyruvate:thiamin diphosphate acetaldehydetransferase (decarboxylating) | Pyruvate + H+ + TPP → CO2 + 2-Hydroxyethyl-ThPP | cytosol | 2.2.1.6 | ABXX02000001_1_394 | -
Ethanol:NAD+ oxidoreductase | NAD + Ethanol ⇌ H+ + NADH + Acetaldehyde | cytosol | 1.1.1.1 | ABXX02000001_1_194 or ABXX02000001_1_288 | -
Glycerol:NAD+ oxidoreductase | NAD + Glycerol ⇌ H+ + NADH + D-Glyceraldehyde | cytosol | 1.1.1.1 | ABXX02000001_1_194 or ABXX02000001_1_288 or ABXX02000001_1_387 or ABXX02000002_1_301 | -
Retinol:NAD+ oxidoreductase | NAD + Retinol ⇌ H+ + NADH + Retinal | cytosol | 1.1.1.1 | ABXX02000001_1_194 or ABXX02000001_1_288 | -
(R)-Mevalonate:NAD+ oxidoreductase | NADH + Mevaldate → NAD + Mevalonic acid | cytosol | 1.1.1.1 | ABXX02000001_1_194 or ABXX02000001_1_288 | -
Propane-1,3-diol:NAD+ 1-oxidoreductase | H+ + NADH + Propanal ⇌ NAD + Optal | cytosol | 1.1.1.1 | ABXX02000001_1_194 or ABXX02000001_1_288 | -
Phenylethylalcohol:NAD+ oxidoreductase | NAD + 2-phenylethanol ⇌ H+ + NADH + alpha-Tolualdehyde | cytosol | 1.1.1.1 | ABXX02000001_1_194 or ABXX02000001_1_288 | -
4-Hydroxyphenylethanol:NAD+ oxidoreductase | NAD + Tyrosol ⇌ H+ + NADH + 4-Hydroxyphenylacetaldehyde | cytosol | 1.1.1.1 | ABXX02000001_1_194 or ABXX02000001_1_288 | -
rxn03282 | NAD + 5beta-Cholestane-3alpha,7alpha,26-triol ⇌ H+ + NADH + 3alpha,7alpha-Dihydroxy-5beta-cholestan-26-al | cytosol | 1.1.1.1 | ABXX02000001_1_194 or ABXX02000001_1_288 | -
3,4-Dihydroxyphenylethyleneglycol:NAD+ oxidoreductase | NAD + 3,4-Dihydroxyphenylethyleneglycol ⇌ H+ + NADH + 3,4-Dihydroxymandelaldehyde | cytosol | 1.1.1.1 | ABXX02000001_1_194 or ABXX02000001_1_288 | -
3-Methylbutanol:NAD(P) oxidoreductase | NAD + Isoamyl alcohol ⇌ H+ + NADH + 3-Methylbutanal | cytosol | 1.1.1.1 | ABXX02000001_1_194 or ABXX02000001_1_288 | -
1-hydroxymethylnaphthalene:NAD+ oxidoreductase | NAD + 1-Naphthalenemethanol ⇌ H+ + NADH + 1-Naphthaldehyde | cytosol | 1.1.1.1 | ABXX02000001_1_194 or ABXX02000001_1_288 | -
(2-naphthyl)methanol:NAD+ oxidoreductase | NAD + (2-Naphthyl)methanol ⇌ H+ + NADH + 2-Naphthaldehyde | cytosol | 1.1.1.1 | ABXX02000001_1_194 or ABXX02000001_1_288 | -
Trichloroethanol:NAD+ oxidoreductase | H+ + NADH + Chloral hydrate → H2O + NAD + Trichloroethanol | cytosol | 1.1.1.1 | ABXX02000001_1_194 or ABXX02000001_1_288 | -
alcophosphamide:NAD+ oxidoreductase | H+ + NADH + Aldophosphamide ⇌ NAD + Alcophosphamide | cytosol | 1.1.1.1 | ABXX02000001_1_194 or ABXX02000001_1_288 | -
2-phenyl-1,3-propanediol monocarbamate:NAD+ oxidoreductase | NAD + 2-Phenyl-1,3-propanediol monocarbamate ⇌ H+ + NADH + 3-Carbamoyl-2-phenylpropionaldehyde | cytosol | 1.1.1.1 | ABXX02000001_1_194 or ABXX02000001_1_288 | -
4-hydroxy-5-phenyltetrahydro-1,3-oxazin-2-one:NAD+ oxidoreductase | NAD + 4-Hydroxy-5-phenyltetrahydro-1,3-oxazin-2-one ⇌ H+ + NADH + 5-Phenyl-1,3-oxazinane-2,4-dione | cytosol | 1.1.1.1 | ABXX02000001_1_194 or ABXX02000001_1_288 | -
4-Methyl-2-oxopentanoate decarboxylase | H+ + 4MOP → CO2 + 3-Methylbutanal | cytosol | 4.1.1.72 | - | -
trans-3-Chloro-2-propene-1-ol:NAD+ oxidoreductase | NAD + trans-3-Chloro-2-propene-1-ol ⇌ H+ + NADH + 3-Chloroallyl aldehyde | cytosol | 1.1.1.1 | ABXX02000001_1_194 or ABXX02000001_1_288 | -
cis-3-Chloro-2-propene-1-ol:NAD+ oxidoreductase | NAD + cis-3-Chloro-2-propene-1-ol ⇌ H+ + NADH + cis-3-Chloroallyl aldehyde | cytosol | 1.1.1.1 | ABXX02000001_1_194 or ABXX02000001_1_288 | -

Subsystem: pyruvate fermentation to ethanol II